Fructose and mannose metabolism in Lactiplantibacillus plantarum
Subsystem of Lactobacillus plantarum strain FlyG2.1.8 (Tjmoutinho/Lactobacillus), a genome-scale metabolic model of Lactiplantibacillus plantarum. It holds 9 reactions and 11 genes.
The model file names no subsystems; reactions are grouped by the subsystem or pathway that their identifiers have in BiGG, VMH, KEGG or MetaCyc, so a group may be only a fragment of its pathway.

1. D-sorbitol-6-phosphate:NAD 2-oxidoreductase, EC 1.1.1.140
   NAD + Sorbitol 6-phosphate <-> NADH + H+ + D-fructose-6-phosphate  (cytosol)
   Genes: 1590_._603_._peg_._1588 or 1590_._603_._peg_._1588

2. ATP:6-deoxy-L-galactose 1-phosphotransferase, EC 2.7.1.52
   ATP + L-Fucose <-> ADP + H+ + L-Fucose 1-phosphate  (cytosol)
   Genes: 1590_._603_._peg_._629

3. ATP:D-fructose 1-phosphotransferase, EC 2.7.1.3
   ATP + D-Fructose <-> ADP + H+ + D-fructose-1-phosphate  (cytosol)
   Genes: 1590_._603_._peg_._2144

4. ATP:D-fructose-1-phosphate 6-phosphotransferase, EC 2.7.1.56
   ATP + D-fructose-1-phosphate <-> ADP + H+ + D-fructose-1,6-bisphosphate  (cytosol)
   Genes: 1590_._603_._peg_._629 or 1590_._603_._peg_._2625

5. D-Fructose 1-phosphate D-glyceraldehyde-3-phosphate-lyase, EC 4.1.2.13
   D-fructose-1-phosphate <-> Glycerone-phosphate + D-Glyceraldehyde  (cytosol)
   Genes: 1590_._603_._peg_._1267

6. L-Rhamnulose-1-phosphate lactaldehyde-lyase, EC 4.1.2.19
   L-Rhamnulose 1-phosphate <-> Glycerone-phosphate + L-Lactaldehyde  (cytosol)
   Genes: 1590_._603_._peg_._2719 or (1590_._603_._peg_._2691 or 1590_._603_._peg_._2977)

7. ATP:D-glyceraldehyde 3-phosphotransferase, EC 2.7.1.28
   ATP + D-Glyceraldehyde <-> ADP + H+ + Glyceraldehyde3-phosphate  (cytosol)
   Genes: 1590_._603_._peg_._3314

8. L-Rhamnose ketol-isomerase, EC 5.3.1.14
   L-Rhamnose <-> L-Rhamnulose  (cytosol)
   Genes: 1590_._603_._peg_._2720 or 1590_._603_._peg_._2720

9. ATP:L-rhamnulose 1-phosphotransferase, EC 2.7.1.5
   ATP + L-Rhamnulose <-> ADP + H+ + L-Rhamnulose 1-phosphate  (cytosol)
   Genes: 1590_._603_._peg_._2722